AGORA2 Enterococcus faecium E4389: CoA synthesis
Organism: Enterococcus faecium E4389
9 reactions and 9 genes.

1. acyl-carrier protein synthase (ACPS1), EC 2.7.8.7
   apoprotein + CoA => acyl carrier protein + H+ + adenosine 3,5-bismonophosphate(4-)  (cytosol)
   Genes: OM9_RS11365

2. 2-dehydropantoate 2-reductase (DPR), EC 1.1.1.169
   2-Dehydropantoate + H+ + NADPH => NADP+ + (R)-Pantoate  (cytosol)
   Genes: 1138934.3.993.peg

3. Pantothenate Kinase (PNTK), EC 2.7.1.33
   ATP + (R)-Pantothenate => D-4-Phosphopantothenate + ADP + H+  (cytosol)
   Genes: 1138934.3.1555_7.peg

4. Phosphopantothenate-Cysteine Ligase (PPNCL3), EC 6.3.2.-, 6.3.2.5
   D-4-Phosphopantothenate + ATP + L-cysteine => N-((R)-4-Phosphopantothenoyl)-L-cysteine + AMP + H+ + Diphosphate  (cytosol)
   Genes: OM9_RS09530 or OM9_RS09525

5. Phosphopantothenoylcysteine Decarboxylase (PPCDC), EC 4.1.1.36
   N-((R)-4-Phosphopantothenoyl)-L-cysteine + H+ => CO2 + Pantetheine 4-phosphate  (cytosol)
   Genes: 1138934.3.1034.peg

6. Phosphopantetheine Adenylyltransferase (Ec 2.7.7.3) (PTPAT)
   ATP + H+ + Pantetheine 4-phosphate => Dephospho-CoA + Diphosphate  (cytosol)
   Genes: 1138934.3.233_15.peg

7. Dephospho Coenzyme A Kinase (DPCOAK), EC 2.7.1.24
   ATP + Dephospho-CoA => ADP + CoA + H+  (cytosol)
   Genes: 1138934.3.598_12.peg

8. ATP:Pantothenate 4-Phosphotransferase (r0578), EC 2.7.1.33
   ATP + pantetheine <=> ADP + H+ + Pantetheine 4-phosphate  (cytosol)
   Genes: 1138934.3.1555_7.peg

9. (R)-4-Phosphopantothenate:L-Cysteine Ligase Ec:6.3.2.5 (r0671)
   D-4-Phosphopantothenate + CTP + L-cysteine => N-((R)-4-Phosphopantothenoyl)-L-cysteine + CMP + H+ + Diphosphate  (cytosol)
   Genes: 1138934.3.1035.peg

Genes: OM9_RS11365, 1138934.3.598_12.peg, 1138934.3.993.peg, 1138934.3.1555_7.peg, 1138934.3.1034.peg, OM9_RS09530, OM9_RS09525, 1138934.3.233_15.peg, 1138934.3.1035.peg